KBase model GCF_000012665.1: One carbon pool by folate
Organism: Oleidesulfovibrio alaskensis G20
6 reactions and 3 genes.
The model file names no subsystems; reactions are grouped by the subsystem or pathway that their identifiers have in BiGG, VMH, KEGG or MetaCyc, so a group may be only a fragment of its pathway.

- NADP + 5-Methyltetrahydrofolate ⇌ NADPH + H+ + 5-10-Methylenetetrahydrofolate in the cytosol. 5-methyltetrahydrofolate:NADP+ oxidoreductase (EC 1.5.1.20), encoded by DDE_RS11625.
- NADP + 5-10-Methylenetetrahydrofolate ⇌ NADPH + 5-10-Methenyltetrahydrofolate in the cytosol. 5,10-methylenetetrahydrofolate:NADP+ oxidoreductase (EC 1.5.1.5), encoded by DDE_RS01270.
- H2O + 5-10-Methenyltetrahydrofolate ⇌ H+ + 10-Formyltetrahydrofolate in the cytosol. 5,10-Methenyltetrahydrofolate 5-hydrolase(decyclizing) (EC 3.5.4.9), encoded by DDE_RS01270.
- NAD + 5-Methyltetrahydrofolate ⇌ NADH + H+ + 5-10-Methylenetetrahydrofolate in the cytosol. 5-methyltetrahydrofolate:NAD+ oxidoreductase (EC 1.5.1.20), encoded by DDE_RS11625.
- ATP + 5-Formyltetrahydrofolate → ADP + Phosphate + 5-10-Methenyltetrahydrofolate in the cytosol. 5-Formyltetrahydrofolate cyclo-ligase (ADP-forming) (EC 6.3.3.2), encoded by DDE_RS16605.
- NADPH + H+ + Dihydrofolate → NADP + Tetrahydrofolate in the cytosol. 5,6,7,8-Tetrahydrofolate:NADP+ oxidoreductase (EC 1.5.1.3), no gene assigned.

Genes: DDE_RS11625, DDE_RS01270, DDE_RS16605